# 2-Oxocarboxylic acid metabolism - Saccoglossus kowalevskii (acorn worm)
KEGG pathway sko01210
Organism: Saccoglossus kowalevskii (acorn worm) (Eukaryotes > Animals > other Deuterostomes > Hemichordates)
The steps and any description are KEGG's general ones. This genome's genes are matched to them by orthology.
Class: Pathway map

2-Oxocarboxylic acids, also called 2-oxo acids and alpha-keto acids, are the most elementary set of metabolites that includes pyruvate (2-oxopropanoate), 2-oxobutanoate, oxaloacetate (2-oxosuccinate) and 2-oxoglutarate. This diagram illustrates the architecture of chain extension and modification reaction modules for 2-oxocarboxylic acids. The chain extension module RM001 is a tricarboxylic pathway where acetyl-CoA derived carbon is used to extend the chain length by one. The chain modification modules RM002 (including RM032) and RM033, together with a reductive amination step (RC00006 or RC00036), generate basic and branched-chain amino acids, respectively. The modification module RM030 is used in the biosynthesis of glucosinolates, a class of plant secondary metabolites, for conversion to oxime followed by addition of thio-glucose moiety. Furthermore, the chain extension from 2-oxoadipate to 2-oxosuberate is followed by coenzyme B biosynthesis in methonogenic archaea.

Citrate cycle, first carbon oxidation, oxaloacetate => 2-oxoglutarate (module M00010, complete in this genome):
1. Oxaloacetate + Acetyl-CoA => Citrate. Citrate + CoA <=> Acetyl-CoA + H2O + Oxaloacetate (R00351, EC 2.3.3.1). Catalysed by citrate synthase: 100373446, 100376089.
2. Citrate => Isocitrate. Citrate <=> cis-Aconitate + H2O (R01325, EC 4.2.1.3). Catalysed by aconitate hydratase: ACO1 (100368089), 100372066. Then: Isocitrate <=> cis-Aconitate + H2O (R01900, EC 4.2.1.3). Catalysed by aconitate hydratase: ACO1, 100372066. Alternatively: Citrate <=> Isocitrate (R01324, EC 4.2.1.3). Catalysed by aconitate hydratase: ACO1, 100372066.
3. Isocitrate => 2-Oxoglutarate. Isocitrate + NADP+ <=> Oxalosuccinate + NADPH + H+ (R01899, EC 1.1.1.42). Catalysed by isocitrate dehydrogenase: 100370863, 100377033. Then: Oxalosuccinate <=> 2-Oxoglutarate + CO2 (R00268, EC 1.1.1.42). Catalysed by isocitrate dehydrogenase: 100370863, 100377033. Alternatively: Isocitrate + NADP+ <=> 2-Oxoglutarate + CO2 + NADPH + H+ (R00267, EC 1.1.1.42). Catalysed by isocitrate dehydrogenase: 100370863, 100377033. Alternatively: Isocitrate + NAD+ <=> 2-Oxoglutarate + CO2 + NADH + H+ (R00709, EC 1.1.1.41). Catalysed by isocitrate dehydrogenase (NAD+): 100367607, 100371176, 100374079.

Further reactions:
- 3-Methyl-2-oxobutanoic acid <=> L-Valine. L-Valine + 2-Oxoglutarate <=> 3-Methyl-2-oxobutanoic acid + L-Glutamate (R01214, EC 2.6.1.42). Catalysed by branched-chain amino acid aminotransferase: 100370344.
- (S)-3-Methyl-2-oxopentanoic acid <=> L-Isoleucine. L-Isoleucine + 2-Oxoglutarate <=> (S)-3-Methyl-2-oxopentanoic acid + L-Glutamate (R02199, EC 2.6.1.42). Catalysed by branched-chain amino acid aminotransferase: 100370344.
- N-Acetylornithine => L-Ornithine. N-Acetylornithine + H2O <=> Acetate + L-Ornithine (R00669, EC 3.5.1.14). Catalysed by aminoacylase: 100377599, 102801074.
- 2-Oxoglutarate <=> L-Glutamate. L-Alanine + 2-Oxoglutarate <=> Pyruvate + L-Glutamate (R00258, EC 2.6.1.2). Catalysed by alanine transaminase: 100374543.
- Links 2-Oxoglutarate + L-Phenylalanine and L-Glutamate + Phenylpyruvate. L-Phenylalanine + 2-Oxoglutarate <=> Phenylpyruvate + L-Glutamate (R00694, EC 2.6.1.1). Catalysed by aspartate aminotransferase, cytoplasmic: 100371200; aspartate aminotransferase, mitochondrial: 100370510, 100371531, 100377105.
- Links 2-Oxoglutarate + L-Tyrosine and L-Glutamate + 3-(4-Hydroxyphenyl)pyruvate. L-Tyrosine + 2-Oxoglutarate <=> 3-(4-Hydroxyphenyl)pyruvate + L-Glutamate (R00734, EC 2.6.1.1). Catalysed by aspartate aminotransferase, cytoplasmic: 100371200; aspartate aminotransferase, mitochondrial: 100370510, 100371531, 100377105.
- 2-Oxoglutarate => Succinyl-CoA. 2-Oxoglutarate + CoA + NAD+ <=> Succinyl-CoA + CO2 + NADH + H+ (R08549, EC 1.2.1.105). Catalysed by 2-oxoglutarate dehydrogenase E1 component: 100377219; dihydrolipoyl dehydrogenase: 100375492; 2-oxoglutarate dehydrogenase E2 component (dihydrolipoamide succinyltransferase): 100375886.
- 2-Oxoadipate => Glutaryl-CoA. 2-Oxoadipate + CoA + NAD+ <=> Glutaryl-CoA + CO2 + NADH + H+ (R01933, EC 1.2.1.-). Catalysed by dihydrolipoyl dehydrogenase: 100375492; 2-oxoglutarate dehydrogenase E2 component (dihydrolipoamide succinyltransferase): 100375886; 2-oxoadipate dehydrogenase E1 component: 102808810.
- Pyruvate => Acetyl-CoA. Pyruvate + CoA + NAD+ <=> Acetyl-CoA + CO2 + NADH + H+ (R00209, EC 1.2.1.104). Catalysed by pyruvate dehydrogenase E1 component subunit alpha: 100377167; pyruvate dehydrogenase E1 component subunit beta: Pdhb (100370872); dihydrolipoyl dehydrogenase: 100375492; pyruvate dehydrogenase E2 component (dihydrolipoyllysine-residue acetyltransferase): 100376086.
- 3-Methyl-2-oxobutanoic acid => 2-Methylpropanoyl-CoA. 3-Methyl-2-oxobutanoic acid + CoA + NAD+ <=> 2-Methylpropanoyl-CoA + CO2 + NADH + H+ (R01210, EC 1.2.1.25). Catalysed by 2-oxoisovalerate dehydrogenase E1 component subunit alpha: 100373909, 100374063; 2-oxoisovalerate dehydrogenase E1 component subunit beta: 100367645; dihydrolipoyl dehydrogenase: 100375492; 2-oxoisovalerate dehydrogenase E2 component (dihydrolipoyl transacylase): 100377428.
- 2-Oxobutanoate <=> (S)-2-Aminobutanoate. (S)-2-Aminobutanoate + 2-Oxoglutarate <=> 2-Oxobutanoate + L-Glutamate (R10991, EC 2.6.1.42). Catalysed by branched-chain amino acid aminotransferase: 100370344.
- (S)-3-Methyl-2-oxopentanoic acid => (S)-2-Methylbutanoyl-CoA. (S)-3-Methyl-2-oxopentanoic acid + CoA + NAD+ <=> (S)-2-Methylbutanoyl-CoA + CO2 + NADH + H+ (R03171, EC 1.2.1.25). Catalysed by 2-oxoisovalerate dehydrogenase E1 component subunit alpha: 100373909, 100374063; 2-oxoisovalerate dehydrogenase E1 component subunit beta: 100367645; dihydrolipoyl dehydrogenase: 100375492; 2-oxoisovalerate dehydrogenase E2 component (dihydrolipoyl transacylase): 100377428.
- Oxaloacetate <=> L-Aspartate. L-Aspartate + 2-Oxoglutarate <=> Oxaloacetate + L-Glutamate (R00355, EC 2.6.1.1). Catalysed by aspartate aminotransferase, cytoplasmic: 100371200; aspartate aminotransferase, mitochondrial: 100370510, 100371531, 100377105.
- 4-Methyl-2-oxopentanoate <=> L-Leucine. L-Leucine + 2-Oxoglutarate <=> 4-Methyl-2-oxopentanoate + L-Glutamate (R01090, EC 2.6.1.42). Catalysed by branched-chain amino acid aminotransferase: 100370344.
- 4-Methyl-2-oxopentanoate => 3-Methylbutanoyl-CoA. 4-Methyl-2-oxopentanoate + CoA + NAD+ <=> 3-Methylbutanoyl-CoA + CO2 + NADH + H+ (R01651, EC 1.2.1.25). Catalysed by 2-oxoisovalerate dehydrogenase E1 component subunit alpha: 100373909, 100374063; 2-oxoisovalerate dehydrogenase E1 component subunit beta: 100367645; dihydrolipoyl dehydrogenase: 100375492; 2-oxoisovalerate dehydrogenase E2 component (dihydrolipoyl transacylase): 100377428.
- L-Alanine <=> Pyruvate. L-Alanine + Glyoxylate <=> Pyruvate + Glycine (R00369, EC 2.6.1.44). Catalysed by alanine-glyoxylate transaminase / serine-glyoxylate transaminase / serine-pyruvate transaminase: 100374584.
- Links 2-Oxo-5-methylthiopentanoic acid and Homomethionine. 2-Oxo-5-methylthiopentanoic acid + L-Amino acid <=> Homomethionine + 2-Oxo acid (R08622, EC 2.6.1.-). Catalysed by branched-chain amino acid aminotransferase: 100370344.
- Links 2-Oxo-6-methylthiohexanoic acid and Dihomomethionine. 2-Oxo-6-methylthiohexanoic acid + L-Amino acid <=> Dihomomethionine + 2-Oxo acid (R08626, EC 2.6.1.-). Catalysed by branched-chain amino acid aminotransferase: 100370344.

Modules complete in this genome:
- Citrate cycle, first carbon oxidation, oxaloacetate => 2-oxoglutarate (M00010)
- Pyruvate oxidation, pyruvate => acetyl-CoA (M00307)
